Fatty acid biosynthesis (odd-chain) in Homo sapiens
Subsystem of HOP92 (SysBioChalmers/EnzymeConstrained_humanModels), a genome-scale metabolic model of Homo sapiens. It holds 29 reactions and 1 gene.

- [ACP] + propanoyl-CoA → CoA + propanoyl-[ACP] in the cytosol. HMR_2227 (EC 2.3.1.85), encoded by FASN.
- H+ + malonyl-[ACP] + propanoyl-[ACP] → [ACP] + 3-oxopentanoyl-[ACP] + CO2 in the cytosol. HMR_2228 (EC 2.3.1.85), encoded by FASN.
- 3-oxopentanoyl-[ACP] + H+ + NADPH → 3-hydroxypentanoyl-[ACP] + NADP+ in the cytosol. HMR_2229 (EC 2.3.1.85), encoded by FASN.
- 3-hydroxypentanoyl-[ACP] → (2E)-pentenoyl-[ACP] + H2O in the cytosol. HMR_2230 (EC 2.3.1.85), encoded by FASN.
- (2E)-pentenoyl-[ACP] + H+ + NADPH → NADP+ + pentanoyl-[ACP] in the cytosol. HMR_2231 (EC 2.3.1.85), encoded by FASN.
- H+ + malonyl-[ACP] + pentanoyl-[ACP] → [ACP] + 3-oxoheptanoyl-[ACP] + CO2 in the cytosol. HMR_2232 (EC 2.3.1.85), encoded by FASN.
- 3-oxoheptanoyl-[ACP] + H+ + NADPH → 3-hydroxyheptanoyl-[ACP] + NADP+ in the cytosol. HMR_2233 (EC 2.3.1.85), encoded by FASN.
- 3-hydroxyheptanoyl-[ACP] → (2E)-heptenoyl-[ACP] + H2O in the cytosol. HMR_2234 (EC 2.3.1.85), encoded by FASN.
- (2E)-heptenoyl-[ACP] + H+ + NADPH → heptanoyl-[ACP] + NADP+ in the cytosol. HMR_2235 (EC 2.3.1.85), encoded by FASN.
- H+ + heptanoyl-[ACP] + malonyl-[ACP] → [ACP] + 3-oxononanoyl-[ACP] + CO2 in the cytosol. HMR_2236 (EC 2.3.1.85), encoded by FASN.
- 3-oxononanoyl-[ACP] + H+ + NADPH → 3-hydroxynonanoyl-[ACP] + NADP+ in the cytosol. HMR_2237 (EC 2.3.1.85), encoded by FASN.
- 3-hydroxynonanoyl-[ACP] → (2E)-nonenoyl-[ACP] + H2O in the cytosol. HMR_2238 (EC 2.3.1.85), encoded by FASN.
- (2E)-nonenoyl-[ACP] + H+ + NADPH → NADP+ + nonanoyl-[ACP] in the cytosol. HMR_2239 (EC 2.3.1.85), encoded by FASN.
- H+ + malonyl-[ACP] + nonanoyl-[ACP] → [ACP] + 3-oxoundecanoyl-[ACP] + CO2 in the cytosol. HMR_2240 (EC 2.3.1.85), encoded by FASN.
- 3-oxoundecanoyl-[ACP] + H+ + NADPH → 3-hydroxyundecanoyl-[ACP] + NADP+ in the cytosol. HMR_2241 (EC 2.3.1.85), encoded by FASN.
- 3-hydroxyundecanoyl-[ACP] → (2E)-undecenoyl-[ACP] + H2O in the cytosol. HMR_2242 (EC 2.3.1.85), encoded by FASN.
- (2E)-undecenoyl-[ACP] + H+ + NADPH → NADP+ + undecanoyl-[ACP] in the cytosol. HMR_2243 (EC 2.3.1.85), encoded by FASN.
- H+ + malonyl-[ACP] + undecanoyl-[ACP] → [ACP] + 3-oxotridecanoyl-[ACP] + CO2 in the cytosol. HMR_2244 (EC 2.3.1.85), encoded by FASN.
- 3-oxotridecanoyl-[ACP] + H+ + NADPH → 3-hydroxytridecanoyl-[ACP] + NADP+ in the cytosol. HMR_2245 (EC 2.3.1.85), encoded by FASN.
- 3-hydroxytridecanoyl-[ACP] → (2E)-tridecenoyl-[ACP] + H2O in the cytosol. HMR_2246 (EC 2.3.1.85), encoded by FASN.
- (2E)-tridecenoyl-[ACP] + H+ + NADPH → NADP+ + tridecanoyl-[ACP] in the cytosol. HMR_2247 (EC 2.3.1.85), encoded by FASN.
- H+ + malonyl-[ACP] + tridecanoyl-[ACP] → [ACP] + 3-oxopentadecanoyl-[ACP] + CO2 in the cytosol. HMR_2249 (EC 2.3.1.85), encoded by FASN.
- 3-oxopentadecanoyl-[ACP] + H+ + NADPH → 3-hydroxypentadecanoyl-[ACP] + NADP+ in the cytosol. HMR_2250 (EC 2.3.1.85), encoded by FASN.
- 3-hydroxypentadecanoyl-[ACP] → (2E)-pentadecenoyl-[ACP] + H2O in the cytosol. HMR_2251 (EC 2.3.1.85), encoded by FASN.
- (2E)-pentadecenoyl-[ACP] + H+ + NADPH → NADP+ + pentadecanoyl-[ACP] in the cytosol. HMR_2252 (EC 2.3.1.85), encoded by FASN.
- H+ + malonyl-[ACP] + pentadecanoyl-[ACP] → [ACP] + 3-oxoheptadecanoyl-[ACP] + CO2 in the cytosol. HMR_2254 (EC 2.3.1.85), encoded by FASN.
- 3-oxoheptadecanoyl-[ACP] + H+ + NADPH → 3-hydroxyheptadecanoyl-[ACP] + NADP+ in the cytosol. HMR_2255 (EC 2.3.1.85), encoded by FASN.
- 3-hydroxyheptadecanoyl-[ACP] → (2E)-heptadecenoyl-[ACP] + H2O in the cytosol. HMR_2256 (EC 2.3.1.85), encoded by FASN.
- (2E)-heptadecenoyl-[ACP] + H+ + NADPH → heptadecanoyl-[ACP] + NADP+ in the cytosol. HMR_2257 (EC 2.3.1.85), encoded by FASN.